E. coli iJR904 (bioasp/meneco-pp): Exchange/demand reaction
Organism: an organism or community that the file does not name
117 reactions.
The model file names no subsystems; reactions are grouped by the subsystem or pathway that their identifiers have in BiGG, VMH, KEGG or MetaCyc, so a group may be only a fragment of its pathway.

Boundary reactions, extraorganism, both ways: (S)-Propane-1,2-diol; 1,5-Diaminopentane; Meso-2,6-Diaminoheptanedioate; 2-Dehydro-3-deoxy-D-gluconate; 4-Aminobutanoate; Acetate; Acetaldehyde; N-Acetyl-D-mannosamine; N-Acetylneuraminate; Adenine; Adenosine; 2-Oxoglutarate; ala-D; ala-L; Allantoin; AMP C10H12N5O7P; arg-L; asn-L; asp-L; Butyrate (n-C4:0); Cob(I)alamin; Choline C5H14NO; Citrate; CO2; L-Carnitine; Cytosine; Cyanate; cys-L; Cytidine; dad-2; Deoxycytidine; Deoxyguanosine; Deoxyinosine; Dimethyl sulfide; Dimethyl sulfoxide; Deoxyuridine; Ethanol; Fe2+; Formate; D-Fructose; fuc1p-L; fuc-L; Fumarate; D-Glucose 6-phosphate; galct-D; galctn-D; Galactitol; D-Galacturonate; D-Glucosamine; Gamma-butyrobetaine; D-Gluconate; D-Glucuronate; gln-L; Glycine; Glycine betaine; Glycerol 3-phosphate; Glycerol; Guanosine; Guanine; H2O; H+; Hexadecanoate (n-C16:0); his-L; idon-L; ile-L; Indole; Inosine; lac-L; leu-L; lys-L; mal-L; Maltose C12H22O11; Maltohexaose; D-Mannose 6-phosphate; D-Mannose; Melibiose C12H22O11; met-D; met-L; D-Mannitol; Sodium; Nicotinate; Ammonium; NMN C11H14N2O8P; Nitrite; Nitrate; O2; Octadecanoate (n-C18:0); Ornithine; phe-L; Phosphate; Phenylpropanoate; pro-L; Putrescine; Pyruvate; rib-D; L-Rhamnose; sbt-D; ser-D; Sulfate; Spermidine; Succinate; Taurine C2H7NO3S; Thiamin; thr-L; Trimethylamine; Trimethylamine N-oxide; trp-L; Thiosulfate; Tetradecanoate (n-C14:0); tyr-L; Uracil; Urea CH4N2O; Uridine; val-L; Xanthine; Xanthosine; xyl-D.